Organism: Homo sapiens
Category: Metabolic

## Summary
A triglyceride (TG, triacylglycerol, TAG, or triacylglyceride) is an ester derived from glycerol and three fatty acids. Triglycerides are the main constituents of body fat in humans and other animals, as well as vegetable fat. They are also present in the blood to enable the bidirectional transference of adipose fat and blood glucose from the liver, and are a major component of human skin oils. (Wikipedia) De novo biosynthesis of triglycerides is also known as the phosphatidic acid pathway, and it is mainly associated with the liver and adipose tissue. All membrane-localized enzymes are coloured dark green in the image. First, dihydroxyacetone phosphate (or glycerone phosphate) from glycolysis is used by the cytosolic enzyme glycerol-3-phosphate dehydrogenase [NAD(+)] to synthesize sn-glycerol 3-phosphate. Second, the mitochondrial outer membrane enzyme glycerol-3-phosphate acyltransferase esterifies an acyl-group to the sn-1 position of sn-glycerol 3-phosphate to form 1-acyl-sn-glycerol 3-phosphate (lysophosphatidic acid or LPA). The next three steps are localized to the endoplasmic reticulum membrane. The enzyme 1-acyl-sn-glycerol-3-phosphate acyltransferase converts LPA into phosphatidic acid (1,2-diacyl-sn-glycerol 3-phosphate) by esterifying an acyl-group to the sn-2 position of the glycerol backbone. Next, magnesium-dependent phosphatidate phosphatase catalyzes the conversion of phosphatidic acid into diacylglycerol. Last, the enzyme diacylglycerol O-acyltransferase synthesizes triacylglycerol from diacylglycerol and a fatty acyl-CoA.

## Reactions
1. NADH + Dihydroxyacetone phosphate + Hydrogen Ion => NAD + Glycerol 3-phosphate; enzyme: Glycerol-3-phosphate dehydrogenase [NAD(+)], cytoplasmic (GPD1)
2. Pentadecanoyl-CoA + Glycerol 3-phosphate => Coenzyme A + LPA(15:0/0:0); enzyme: Glycerol-3-phosphate acyltransferase 1, mitochondrial (GPAM)
3. Arachidonyl-CoA + LPA(15:0/0:0) => Coenzyme A + PA(15:0/20:4(5Z,8Z,11Z,14Z)); enzyme: 1-acyl-sn-glycerol-3-phosphate acyltransferase alpha (AGPAT1)
4. Water + PA(15:0/20:4(5Z,8Z,11Z,14Z)) => DG(15:0/20:4(5Z,8Z,11Z,14Z)/0:0) + Phosphate; enzyme: Phosphatidate phosphatase LPIN1 (LPIN1)
5. DG(15:0/20:4(5Z,8Z,11Z,14Z)/0:0) + Adrenoyl-CoA => Coenzyme A + TG(15:0/20:4(5Z,8Z,11Z,14Z)/22:4(7Z,10Z,13Z,16Z)); enzyme: Diacylglycerol O-acyltransferase 1 (DGAT1)

## Linked pathways
Glycolysis via Dihydroxyacetone phosphate

## Proteins
Glycerol-3-phosphate acyltransferase 1, mitochondrial (GPAM, Q9HCL2); Glycerol-3-phosphate dehydrogenase [NAD(+)], cytoplasmic (GPD1, P21695); 1-acyl-sn-glycerol-3-phosphate acyltransferase alpha (AGPAT1, Q99943); Diacylglycerol O-acyltransferase 1 (DGAT1, O75907); Phosphatidate phosphatase LPIN1 (LPIN1, Q14693)

## Metabolites
Adrenoyl-CoA; Arachidonyl-CoA; Coenzyme A; DG(15:0/20:4(5Z,8Z,11Z,14Z)/0:0); Dihydroxyacetone phosphate; Glycerol 3-phosphate; Hydrogen Ion; LPA(15:0/0:0); NAD; NADH; PA(15:0/20:4(5Z,8Z,11Z,14Z)); Pentadecanoyl-CoA; Phosphate; TG(15:0/20:4(5Z,8Z,11Z,14Z)/22:4(7Z,10Z,13Z,16Z)); Water

## References
PMID 18238778, PMID 21873652, PMID 16214399, PMID 8944226, PMID 24549054, PMID 7772607, PMID 14702039, PMID 17974005

Pathway: De Novo Triacylglycerol Biosynthesis TG(15:0/20:4(5Z,8Z,11Z,14Z)/22:4(7Z,10Z,13Z,16Z)) (SMP0017372, PW018247)